Oxford Tomato Core Model (corihart/Thesis_code): -alanine biosynthesis II
Organism: an organism or community that the file does not name
8 reactions.

1. PROPCOASYN-RXN:NIL, EC 1.3.99.3
   NAD + PROPIONYL-COA -> ACRYLYL-COA + NADH + H+  (x_00)

2. RXN-6383:NIL, EC 4.2.1.17
   3-HYDROXY-PROPIONYL-COA <-> ACRYLYL-COA + H2O + 4 H+  (x_00)

3. RXN-6384:NIL, EC 3.1.2.4
   3-HYDROXY-PROPIONYL-COA + H2O -> 5 H+ + CO-A + 3-HYDROXY-PROPIONATE  (x_00)

4. 3-HYDROXYPROPIONATE-DEHYDROGENASE-RXN:NIL, EC 1.1.1.59
   3-HYDROXY-PROPIONATE + NAD -> MALONATE-S-ALD + H+ + NADH  (m_00)

5. PROPCOASYN-RXN:NIL, EC 1.3.99.3
   NAD + PROPIONYL-COA -> ACRYLYL-COA + NADH + H+  (x_12)

6. RXN-6383:NIL, EC 4.2.1.17
   3-HYDROXY-PROPIONYL-COA <-> ACRYLYL-COA + H2O + 4 H+  (x_12)

7. RXN-6384:NIL, EC 3.1.2.4
   3-HYDROXY-PROPIONYL-COA + H2O -> 3-HYDROXY-PROPIONATE + 5 H+ + CO-A  (x_12)

8. 3-HYDROXYPROPIONATE-DEHYDROGENASE-RXN:NIL, EC 1.1.1.59
   3-HYDROXY-PROPIONATE + NAD -> MALONATE-S-ALD + H+ + NADH  (m_12)